. (ModelSEED/MicrobiomeNotebooks): Pentose and glucuronate interconversions
Organism: Solobacterium moorei DSM 22971
6 reactions and 4 genes.
The model file names no subsystems; reactions are grouped by the subsystem or pathway that their identifiers have in BiGG, VMH, KEGG or MetaCyc, so a group may be only a fragment of its pathway.

reaction | equation | compartment | EC | gene rule | PMID
rxn04082_c0: L-ribulose-5-phosphate 4-epimerase | L-ribulose-5-phosphate <=> D-Xylulose5-phosphate | cytosol | 5.1.3.4 | DIOFOH_04890 | -
rxn01124_c0: 2-Dehydro-3-deoxy-D-gluconate:NAD+ 5-oxidoreductase | NAD + 2-keto-3-deoxygluconate <=> NADH + H+ + 2,5-Diketo-3-deoxy-D-gluconate | cytosol | 1.1.1.125, 1.1.1.127 | DIOFOH_04905 | -
rxn02321_c0: L-ribulose-5-phosphate 3-epimerase | L-ribulose-5-phosphate <=> L-Xylulose 5-phosphate | cytosol | 5.-.-.-, 5.1.3.1, 5.1.3.22 | DIOFOH_04895 | -
rxn01291_c0: L-Arabitol:NADP+ 1-oxidoreductase | NADP + L-Lyxitol <=> NADPH + H+ + L-Arabinose | cytosol | 1.1.1.21 | DIOFOH_05150 | -
rxn00211_c0: UDP-glucose:NAD+ 6-oxidoreductase | H2O + 2 NAD + UDP-glucose => 2 NADH + 3 H+ + UDPglucuronate | cytosol | 1.1.1.22 | - | -
rxn00196_c0: 2,5-dioxopentanoate:NADP+ 5-oxidoreductase | H2O + NADP + 2,5-Dioxopentanoate => NADPH + 2-Oxoglutarate + 2 H+ | cytosol | 1.2.1.26, 1.2.1.3 | - | -